Triacylglycerol Degradation TG(20:0/20:1(11Z)/20:1(11Z)) (SMP0013577, PW014441)

Organism: Arabidopsis thaliana
Category: Metabolic

Description:
In higher plants, the primary seed storage reserve is triacylglycerol rather than carbohydrates. Thus, triacylglycerol degradation is an important pathway from which plants obtain energy for growth. First, triacylglycerol lipase, an enzyme localized to the oil body (storage vacuole) membrane, catalyzes the conversion of a triglyceride into a 1,2-diglyceride. Second, the predicted enzyme diglyceride lipase (coloured orange in the image) is theorized to catalyze the conversion of a 1,2-diglyceride iinto a 2-acylglycerol. Third, a 2-acylglycerol is spontaneously converted into a 1-monoglyceride. Fourth, acylhydrolase catalyzes the conversion of a 1-monoglyceride into glycerol. Fifth, glycerol kinase catalyzes the conversion of glycerol into glycerol 3-phosphate. Sixth, glycerol-3-phosphate dehydrogenase (coloured dark green in the image), localized to the mitochondrial inner membrane, catalyzes the conversion of glycerol 3-phosphate into glycerone phosphate.

Reactions and transport:
1. Water + TG(20:0/20:1(11Z)/20:1(11Z))[iso3] => DG(20:0/20:1(11Z)/0:0) + Hydrogen Ion + 11Z-Eicosenoic acid; catalysed by triacylglycerol lipase (SDP1); EC 3.1.1.3
2. DG(20:0/20:1(11Z)/0:0) + Water => Arachidic acid + Hydrogen Ion + MG(0:0/20:1(11Z)/0:0); catalysed by diglyceride lipase (?); EC 3.1.1.34/3.1.1.79
3. MG(0:0/20:1(11Z)/0:0) => MG(20:1(11Z)/0:0/0:0); spontaneous
4. Water + MG(20:1(11Z)/0:0/0:0) => Glycerol + Hydrogen Ion + 11Z-Eicosenoic acid; catalysed by acylhydrolase (DSEL); EC 3.1.1.23
5. Glycerol + Adenosine triphosphate <=> Adenosine diphosphate + Hydrogen Ion + Glycerol 3-phosphate; catalysed by glycerol kinase (NHO1); EC 2.7.1.30
6. Transport: Glycerol 3-phosphate [Cytosol] => Glycerol 3-phosphate [Mitochondrial Inner Membrane]; transporter: glycerol 3-phosphate transporter (?)
7. Glycerol 3-phosphate + an electron-transfer quinone => Glycerone phosphate + electron-transfer quinol; catalysed by glycerol-3-phosphate dehydrogenase (SDP6); EC 1.1.5.3

Linked pathways:
diacylglycerol and triacylglycerol biosynthesis via TG(20:0/20:1(11Z)/20:1(11Z))[iso3]

Proteins:
glycerol kinase (NHO1, Q9M8L4); acylhydrolase (DSEL, O49523); glycerol 3-phosphate transporter (?, Z0Z000); glycerol-3-phosphate dehydrogenase (SDP6, Q9SS48); diglyceride lipase (?, Z0Z000); triacylglycerol lipase (SDP1, Q9LZA6)

Metabolites:
11Z-Eicosenoic acid; Adenosine diphosphate; Adenosine triphosphate; Arachidic acid; DG(20:0/20:1(11Z)/0:0); Glycerol; Glycerol 3-phosphate; Glycerone phosphate; Hydrogen Ion; MG(0:0/20:1(11Z)/0:0); MG(20:1(11Z)/0:0/0:0); TG(20:0/20:1(11Z)/20:1(11Z))[iso3]; Water; an electron-transfer quinone; electron-transfer quinol

References:
PMID 22303259, PMID 21477884, PMID 14756771, PMID 12586344